AGORA2 Bacillus cereus m1550: Reactions with no subsystem
Organism: Bacillus cereus m1550
30 reactions and 74 genes.

reaction | equation | compartment | EC | gene rule | PMID
ATPS4: ATP synthase (four protons for one ATP) | ADP [cytosol] + 4 H+ [extracellular space] + phosphate [cytosol] => ATP [cytosol] + H2O [cytosol] + 3 H+ [cytosol] | several | 3.6.3.14 | BCERE0011_RS25520 and unknown gene and (WP_000847211.1 or BCERE0011_RS25515) and unknown gene and BCERE0011_RS25530 and BCERE0011_RS25535 and unknown gene and BCERE0011_RS25525 and (BCERE0011_RS25555 or BCERE0011_RS22965 or BCERE0011_RS04505 or BCERE0011_RS14960) | -
CYTBD: cytochrome oxidase bd (ubiquinol-8: 2 protons) | 2 H+ [cytosol] + 0.5 O2 [cytosol] + Ubiquinol-8 [cytosol] => H2O [cytosol] + 2 H+ [extracellular space] + Ubiquinone-8 [cytosol] | several | 1.10.3.14 | 526969.3.1571.peg or 526969.3.1572_17.peg or 526969.3.4583.peg or 526969.3.4584_19.peg or 526969.3.4973_17.peg or 526969.3.4974.peg | -
CYTB_B3: menaquinol oxidase (7:2 protons) | 4 H+ [cytosol] + Menaquinol 7 [cytosol] + 0.5 O2 [cytosol] => H2O [cytosol] + 4 H+ [extracellular space] + Menaquinone 7 [cytosol] | several | 1.10.3.12 | BCERE0011_RS03280 and BCERE0011_RS03270 and BCERE0011_RS03285 and BCERE0011_RS03275 | -
CYOR3: Cytochrome-c reductase (menaquinol 7: 3 protons) | 2 Ferricytochrome c [cytosol] + H+ [cytosol] + Menaquinol 7 [cytosol] <=> 2 Ferrocytochrome C [cytosol] + 3 H+ [extracellular space] + Menaquinone 7 [cytosol] | several | 1.10.2.2 | BCERE0011_RS07005 and BCERE0011_RS06995 and BCERE0011_RS07000 | -
CYO1b: cytochrome-c oxidase (2 protons) | 2 Ferrocytochrome C + 2 H+ + 0.5 O2 => 2 Ferricytochrome c + H2O | cytosol | 1.9.3.1 | BCERE0011_RS18730 or BCERE0011_RS18745 or BCERE0011_RS18735 or BCERE0011_RS18740 | -
CYOO3: cytochrome-c oxidase (H+/e- = 2) | 2 Ferrocytochrome C [cytosol] + 6 H+ [cytosol] + 0.5 O2 [cytosol] => 2 Ferricytochrome c [cytosol] + H2O [cytosol] + 4 H+ [extracellular space] | several | 1.9.3.1 | BCERE0011_RS18730 and BCERE0011_RS18745 and BCERE0011_RS18740 and BCERE0011_RS18735 | -
FDMO: FMNH2-dependent monooxygenase | Reduced FMN + Isethionic acid + O2 => FMN + glycolaldehyde + H2O + H+ + Sulfite | cytosol | 1.14.14.5 | BCERE0011_RS13750 or WP_000422247.1 | -
FDMO2: FMNH2-dependent monooxygenase (methanesulfonate) | Reduced FMN + methanesulfonate + O2 => formaldehyde + FMN + H2O + H+ + Sulfite | cytosol | 1.14.14.34, 1.14.14.5, 1.14.14. | BCERE0011_RS13750 or WP_000422247.1 | -
FDMO3: FMNH2-dependent monooxygenase (ethanesulfonate) | ethanesulfonate + Reduced FMN + O2 => Acetaldehyde + FMN + H2O + H+ + Sulfite | cytosol | - | WP_000422247.1 or BCERE0011_RS13750 | -
FDMO4: FMNH2-dependent monooxygenase (butanesulfonate) | butanesulfonate + Reduced FMN + O2 => Butanal + FMN + H2O + H+ + Sulfite | cytosol | 1.14.14.5 | BCERE0011_RS13750 or WP_000422247.1 | -
FDMO5: FMN-dependent monooxygenase (hexanesulfonate) | Reduced FMN + hexanesulfonate + O2 => FMN + H2O + H+ + hexanal + Sulfite | cytosol | - | WP_000422247.1 or BCERE0011_RS13750 | -
FDMO6: FMNH2-dependent monooxygenase (sulfoacetate) | Reduced FMN + O2 + sulfoacetate => FMN + glyoxylate + H2O + H+ + Sulfite | cytosol | - | BCERE0011_RS13750 or WP_000422247.1 | -
FE2DH: Fe2 NAD oxidoreductase | 2 Fe2+ + H+ + NAD+ <=> 2 Fe3+ + NADH | cytosol | - | BCERE0011_RS23825 or BCERE0011_RS09530 | -
bio1 | 0.0079397 10-Formyltetrahydrofolate + 0.0079397 2-Demethylmenaquinone 8 + 0.0079397 5-Methyltetrahydrofolate + 0.0079397 acyl carrier protein + 0.0018061 Peptidoglycan polymer (n subunits) + 0.0079397 Adenosylcobalamin + 0.0018061 Anteisoheptadecanoyllipoteichoic acid (n=24), linked, unsubstituted + 0.0018061 Anteisoheptadecanoyllipoteichoic acid (n=24), linked, N-acetyl-D-glucosamine + 0.0018061 Anteisoheptadecanoyllipoteichoic acid (n=24), linked, D-alanine substituted + 0.0018061 Anteisoheptadecanoyllipoteichoic acid (n=24), linked, glucose substituted + 0.26756 L-alanine + 0.0079397 S-Adenosyl-L-methionine + 0.1934 L-arginine + 0.14833 L-asparagine + 0.14833 L-aspartate + 41.2914 ATP + 0.0079397 calcium(2+) + 0.0079397 Chloride + 0.0085871 cardiolipin (tetraoctadecanoyl, n-C18:0) + 0.0085871 cardiolipin (14-methyl-hexadecanoyl, anteiso-C17) + 0.0085871 cardiolipin (15-methyl-hexadecanoyl, iso-C17) + 0.0079397 CoA + 0.0079397 Co2+ + 0.026124 CTP + 0.0079397 Cu2+ + 0.056954 L-cysteine + 0.017417 dATP + 0.0094609 dCTP + 0.0094609 dGTP + DNA replication + 0.017417 dTTP + 0.0079397 FAD + 0.0079397 Fe2+ + 0.0079397 Fe3+ + 0.261 L-glutamine + 0.261 L-glutamate + 0.40933 Glycine + 0.0018061 glycerol teichoic acid (n=45), linked, unsubstituted + 0.0018061 glycerol teichoic acid (n=45), linked, D-ala substituted + 0.0018061 glycerol teichoic acid (n=45), linked, glucose substituted + 0.0079397 Reduced glutathione + 0.042403 GTP + 41.257 H+ + 0.081948 L-histidine + 0.0018061 Isoheptadecanoyllipoteichoic acid (n=24), linked, unsubstituted + 0.0018061 Isoheptadecanoyllipoteichoic acid (n=24), linked, N-acetyl-D-glucosamine + 0.0018061 Isoheptadecanoyllipoteichoic acid (n=24), linked, D-alanine substituted + 0.0018061 Isoheptadecanoyllipoteichoic acid (n=24), linked, glucose substituted + 0.27043 L-isoleucine + 0.0079397 potassium + 0.34746 L-leucine + 0.3237 L-lysine + 0.1135 L-methionine + 0.0079397 magnesium + 0.0079397 Mn2+ + 0.0079397 Menaquinone 8 + 0.0079397 NAD+ + 0.0079397 NADP+ + 0.0085871 phosphatidylethanolamine (dioctadecanoyl, n-C18:0) + 0.0085871 Phosphatidylethanolamine (14-methyl-hexadecanoyl, anteiso-C17) + 0.0085871 Phosphatidylethanolamine (15-methyl-hexadecanoyl, iso-C17) + 0.0085871 Phosphatidylglycerol (dioctadecanoyl, n-C18:0) + 0.0085871 Phosphatidylglycerol (14-methyl-hexadecanoyl, anteiso-C17) + 0.0085871 Phosphatidylglycerol (15-methyl-hexadecanoyl, iso-C17) + 0.17619 L-phenylalanine + 0.0079397 Protoheme + 0.16103 L-proline + Protein biosynthesis + 0.0079397 Putrescine + 0.0079397 Pyridoxal 5-phosphate + 0.0079397 Ubiquinone-8 + 0.0079397 Riboflavin + RNA transcription + 0.21675 L-serine + 0.0079397 Siroheme + 0.0079397 sulfate + 0.0079397 Spermidine + 0.0018061 Stearoyllipoteichoic acid (n=24), linked, unsubstituted + 0.0018061 Stearoyllipoteichoic acid (n=24), linked, N-acetyl-D-glucosamine + 0.0018061 Stearoyllipoteichoic acid (n=24), linked, D-alanine substituted + 0.0018061 Stearoyllipoteichoic acid (n=24), linked, glucose substituted + 0.0018061 minor teichoic acid (acetylgalactosamine glucose phosphate, n=30) + 0.001806 teichuronic acid (GlcA + GalNac, 45 repeating unit) + 0.0079397 5,6,7,8-Tetrahydrofolate + 0.0079397 Thiamine diphosphate + 0.18684 L-threonine + 0.054496 L-tryptophan + 0.11104 L-tyrosine + 0.0018061 Undecaprenyl diphosphate + 0.001806 UDP-D-glucuronate + 0.028225 UTP + 0.30772 L-valine + 0.0079397 Zinc => 0.0072242 Peptidoglycan polymer (n-1 subunits) + 41.257 ADP + 0.0079397 apoprotein + Produced biomass + 0.0079397 Cobinamide + 0.0079397 5,6-Dimethylbenzimidazole + 45.354 H2O + 41.2491 phosphate + 0.1849 Diphosphate | cytosol | - | - | -
FLVRx: flavin reductase (NAD) | H+ + NADH + Riboflavin => NAD+ + Reduced riboflavin | cytosol | 1.5.1.36, 1.5.1.41 | BCERE0011_RS20040 | -
FRDO: frdo | Reduced ferredoxin + NADP+ => Oxidized ferredoxin + H+ + NADPH | cytosol | 1.18.1.2 | WP_001078268.1 or WP_000829789.1 | -
HYD1: hydrogenase (ubiquinone-8: 2 protons) | Hydrogen [cytosol] + 2 H+ [cytosol] + Ubiquinone-8 [cytosol] => 2 H+ [extracellular space] + Ubiquinol-8 [cytosol] | several | 1.12.99.6 | unknown genes and BCERE0011_RS16325 and unknown genes and (BCERE0011_RS23150 or BCERE0011_RS08835 or WP_000448870.1 or WP_001286188.1 or BCERE0011_RS25080) and unknown genes | -
NADH5: NADH dehydrogenase (ubiquinone-8 ) | H+ + NADH + Ubiquinone-8 => NAD+ + Ubiquinol-8 | cytosol | 1.6.5.3 | (BCERE0011_RS05865 or WP_000215907.1 or BCERE0011_RS24390 or WP_000856612.1 or BCERE0011_RS23755 or WP_000682079.1 or WP_001110231.1 or BCERE0011_RS24480 or WP_000952889.1) or BCERE0011_RS14705 | -
NADH6: NADH dehydrogenase (ubiquinone-8 & 3.5 protons) | 4.5 H+ [cytosol] + NADH [cytosol] + Ubiquinone-8 [cytosol] => 3.5 H+ [extracellular space] + NAD+ [cytosol] + Ubiquinol-8 [cytosol] | several | 1.6.5.3 | (WP_001175542.1 or BCERE0011_RS09465) or (BCERE0011_RS25480 and unknown gene and BCERE0011_RS25495 and BCERE0011_RS25470 and BCERE0011_RS25475 and BCERE0011_RS25445 and BCERE0011_RS25450 and BCERE0011_RS25460 and BCERE0011_RS25485 and unknown gene and BCERE0011_RS25490 and unknown gene and BCERE0011_RS25455 and BCERE0011_RS25465) | -
NADH8: NADH dehydrogenase (demethylmenaquinone-8 & 2.8 protons) | 2-Demethylmenaquinone 8 [cytosol] + 3.8 H+ [cytosol] + NADH [cytosol] => 2-Demethylmenaquinol 8 [cytosol] + 2.8 H+ [extracellular space] + NAD+ [cytosol] | several | 1.6.5.3 | WP_001175542.1 or BCERE0011_RS09465 | -
NADH9: NADH dehydrogenase (demethylmenaquinone-8 & 0 protons) | 2-Demethylmenaquinone 8 + H+ + NADH => 2-Demethylmenaquinol 8 + NAD+ | cytosol | 1.6.5.3 | (WP_001110231.1 or WP_000952889.1 or BCERE0011_RS24480 or WP_000215907.1 or BCERE0011_RS05865 or BCERE0011_RS23755 or WP_000856612.1 or WP_000682079.1 or BCERE0011_RS24390) or BCERE0011_RS14705 | -
NO3R1: Nitrate reductase (Ubiquinol-8) | 2 H+ [cytosol] + Nitrate [cytosol] + Ubiquinol-8 [cytosol] => H2O [cytosol] + 2 H+ [extracellular space] + Nitrite [cytosol] + Ubiquinone-8 [cytosol] | several | 1.7.99.4 | 526969.3.1814_1.peg or 526969.3.1815_2.peg or 526969.3.1816_4.peg or 526969.3.1817_3.peg | -
NTRIR2x: nitrite Reductase (NADH) | 5 H+ + 3 NADH + Nitrite => 2 H2O + 3 NAD+ + Ammonium | cytosol | 1.7.1.15 | 526969.3.1830_52.peg or 526969.3.1831_49.peg | -
NTRIR2y: Nitrite reductase (NADP) | 5 H+ + 3 NADPH + Nitrite => 2 H2O + 3 NADP+ + Ammonium | cytosol | 1.7.1.4 | 526969.3.1830_52.peg or 526969.3.1831_49.peg | -
SNG3PQOR: sn-glycerol 3-phosphate:quinone oxidoreductase | Glycerol 3-phosphate + Chinone <=> Dihydroxyacetone phosphate + Hydroquinone | cytosol | - | WP_000672836.1 | -
CYOmq: Cytochrome oxidase, proton pump (Menaquinol) | 4 H+ [cytosol] + Menaquinol 8 [cytosol] + 0.5 O2 [cytosol] => H2O [cytosol] + 4 H+ [extracellular space] + Menaquinone 8 [cytosol] | several | 1.10.3.12 | 526969.3.3694_5.peg or 526969.3.3695_6.peg or 526969.3.3696_7.peg or 526969.3.3697_8.peg | -
NADH10: NADH dehydrogenase (menaquinone-8 & 0 protons) | H+ + Menaquinone 8 + NADH => Menaquinol 8 + NAD+ | cytosol | 1.6.5.3 | (WP_000952889.1 or BCERE0011_RS24480 or WP_001110231.1 or BCERE0011_RS23755 or WP_000856612.1 or WP_000682079.1 or BCERE0011_RS24390 or WP_000215907.1 or BCERE0011_RS05865) or BCERE0011_RS14705 | -
CYTBD2: cytochrome oxidase bd (menaquinol-8: 2 protons) | 2 H+ [cytosol] + Menaquinol 8 [cytosol] + 0.5 O2 [cytosol] => H2O [cytosol] + 2 H+ [extracellular space] + Menaquinone 8 [cytosol] | several | 1.10.3.12 | 526969.3.1571.peg or 526969.3.1572_17.peg or 526969.3.4583.peg or 526969.3.4584_19.peg or 526969.3.4973_17.peg or 526969.3.4974.peg | -
NADH7: NADH dehydrogenase (menaquinone-8 & 2 protons) | 3 H+ [cytosol] + Menaquinone 8 [cytosol] + NADH [cytosol] => 2 H+ [extracellular space] + Menaquinol 8 [cytosol] + NAD+ [cytosol] | several | 1.6.5.3 | WP_001175542.1 or BCERE0011_RS09465 | -
NO3R2: Nitrate reductase (Menaquinol-8) | 2 H+ [cytosol] + Menaquinol 8 [cytosol] + Nitrate [cytosol] => H2O [cytosol] + 2 H+ [extracellular space] + Menaquinone 8 [cytosol] + Nitrite [cytosol] | several | 1.7.99.4 | 526969.3.1814_1.peg or 526969.3.1815_2.peg or 526969.3.1816_4.peg or 526969.3.1817_3.peg | -

Genes: BCERE0011_RS25520, WP_000847211.1, BCERE0011_RS25515, BCERE0011_RS25530, BCERE0011_RS25535, BCERE0011_RS25525, BCERE0011_RS25555, BCERE0011_RS22965, BCERE0011_RS04505, BCERE0011_RS14960, BCERE0011_RS18730, BCERE0011_RS18745, BCERE0011_RS18735, BCERE0011_RS18740, BCERE0011_RS07005, BCERE0011_RS06995, BCERE0011_RS07000, 526969.3.3694_5.peg, 526969.3.3695_6.peg, 526969.3.3696_7.peg, 526969.3.3697_8.peg, 526969.3.1571.peg, 526969.3.1572_17.peg, 526969.3.4583.peg, 526969.3.4584_19.peg, 526969.3.4973_17.peg, 526969.3.4974.peg, BCERE0011_RS03280, BCERE0011_RS03270, BCERE0011_RS03285, BCERE0011_RS03275, BCERE0011_RS13750, WP_000422247.1, BCERE0011_RS23825, BCERE0011_RS09530, BCERE0011_RS20040, WP_001078268.1, WP_000829789.1, BCERE0011_RS16325, BCERE0011_RS23150, BCERE0011_RS08835, WP_000448870.1, WP_001286188.1, BCERE0011_RS25080, WP_000952889.1, BCERE0011_RS24480, WP_001110231.1, BCERE0011_RS23755, WP_000856612.1, WP_000682079.1, BCERE0011_RS24390, WP_000215907.1, BCERE0011_RS05865, BCERE0011_RS14705, WP_001175542.1, BCERE0011_RS09465, BCERE0011_RS25480, BCERE0011_RS25495, BCERE0011_RS25470, BCERE0011_RS25475, BCERE0011_RS25445, BCERE0011_RS25450, BCERE0011_RS25460, BCERE0011_RS25485, BCERE0011_RS25490, BCERE0011_RS25455, BCERE0011_RS25465, 526969.3.1814_1.peg, 526969.3.1815_2.peg, 526969.3.1816_4.peg, 526969.3.1817_3.peg, 526969.3.1830_52.peg, 526969.3.1831_49.peg, WP_000672836.1